One subsystem of Path2Models BMID000000141684, a genome-scale metabolic model of Agrobacterium vitis (strain S4 / ATCC BAA-846): 36 reactions and 66 genes.
The model assigns no subsystems; reactions are grouped by the KEGG pathway of their KEGG reaction, so a group may be only a fragment of its pathway. Arrows are two-way because the pipeline did not curate directions.

1. D-fructose-1,6-bisphosphate D-glyceraldehyde-3-phosphate-lyase (glycerone-phosphate-forming), EC 4.1.2.13
   D-fructofuranose 1,6-bisphosphate(4-) ⇌ D-glyceraldehyde 3-phosphate + glycerone phosphate  (intracellular)
   Genes: Avi_3652 or MetaCyc_GH2Y_3591_MONOMER or MetaCyc_GH2Y_2668_MONOMER or MetaCyc_GH2Y_2735_MONOMER
   KEGG R01068, R01070

2. ATP:glycerone phosphotransferase, EC 2.7.1.29
   H(+) + ADP + glycerone phosphate ⇌ ATP + glycerone  (intracellular)
   KEGG R01011

3. 3-Phosphoserine:2-oxoglutarate aminotransferase, EC 2.6.1.52
   2-oxoglutarate + O-phospho-L-serine ⇌ 3-phospho-hydroxypyruvate + L-glutamate  (intracellular)
   Genes: Avi_3596 or MetaCyc_GH2Y_2696_MONOMER
   KEGG R04173

4. 3-Phospho-D-glycerate:NAD+ 2-oxidoreductase, EC 1.1.1.95
   H(+) + NADH(2-) + 3-phospho-hydroxypyruvate ⇌ 3-phospho-D-glycerate + NAD(+)  (intracellular)
   Genes: Avi_3595 or Avi_7079 or MetaCyc_GH2Y_4454_MONOMER or MetaCyc_GH2Y_2695_MONOMER
   KEGG R01513

5. 2-Phospho-D-glycerate 2,3-phosphomutase, EC 5.4.2.1, 5.4.2.4
   3-phospho-D-glycerate ⇌ 2-phospho-D-glycerate  (intracellular)
   Genes: Avi_0235 or Avi_1020 or MetaCyc_GH2Y_191_MONOMER or MetaCyc_GH2Y_781_MONOMER
   KEGG R01518

6. 2-phospho-D-glycerate hydro-lyase (phosphoenolpyruvate-forming), EC 4.2.1.11
   H2O + phosphoenolpyruvate ⇌ 2-phospho-D-glycerate  (intracellular)
   Genes: Avi_2109 or MetaCyc_GH2Y_1580_MONOMER
   KEGG R00658

7. ATP:(R)-glycerate 2-phosphotransferase, EC 2.7.1.165, 2.7.1.31
   H(+) + 2-phospho-D-glycerate + ADP ⇌ D-glycerate + ATP  (intracellular)
   Genes: MetaCyc_GH2Y_379_MONOMER
   KEGG R08572

8. D-Glycerate:NAD+ 2-oxidoreductase, EC 1.1.1.26, 1.1.1.29, 1.1.1.79, 1.1.1.81
   H(+) + NADH(2-) + 3-hydroxypyruvate ⇌ D-glycerate + NAD(+)  (intracellular)
   Genes: Avi_0248 or Avi_0477 or Avi_5861 or Avi_9119 or Avi_0314 or MetaCyc_GH2Y_5253_MONOMER or MetaCyc_GH2Y_379_MONOMER
   KEGG R01388

9. (S)-malate:NAD+ oxidoreductase, EC 1.1.1.299, 1.1.1.37, 1.1.1.38
   H(+) + NADH(2-) + oxaloacetate ⇌ NAD(+) + (S)-malate  (intracellular)
   Genes: Avi_4129
   KEGG R00342

10. (S)-Malate:CoA ligase (ADP-forming), EC 6.2.1.9
   CoA + ATP + (S)-malate ⇌ (S)-malyl-CoA + ADP + phosphate  (intracellular)
   Genes: MetaCyc_GH2Y_3103_MONOMER
   KEGG R01256

11. (3S)-3-carboxy-3-hydroxypropanoyl-CoA glyoxylate-lyase (acetyl-CoA-forming), EC 4.1.3.24
   acetyl-CoA(4-) + glyoxylate ⇌ (S)-malyl-CoA  (intracellular)
   KEGG R00473

12. Formate:NAD+ oxidoreductase, EC 1.2.1.2
   formate + NAD(+) ⇌ NADH(2-) + CO(2)  (intracellular)
   Genes: Avi_4095 or Avi_4097 or Avi_4098 or Avi_4099 or MetaCyc_GH2Y_3080_MONOMER or MetaCyc_GH2Y_3082_MONOMER
   KEGG R00519

13. carbon-monoxide,water:ferredoxin oxidoreductase, EC 1.2.7.4
   CO(2) + reduced ferredoxin ⇌ oxidized ferredoxin + H2O + carbon monoxide(1+)  (intracellular)
   Genes: Avi_5434
   KEGG R07157

14. carbon monoxide dehydrogenase/acetyl-CoA synthase (CODH/ACS), EC 1.2.7.4, 1.2.99.2, 2.1.1.245, 2.3.1.-, 2.3.1.169
   H(+) + acetyl-CoA(4-) + 5,6,7,8-tetrahydromethanopterin(3-) ⇌ CoA + 5-methyl-5,6,7,8-tetrahydromethanopterin + carbon monoxide(1+)  (intracellular)
   Genes: Avi_5434
   KEGG R09096

15. pyruvate:ferredoxin 2-oxidoreductase (CoA-acetylating), EC 1.2.7.-, 1.2.7.1
   H(+) + CO(2) + reduced ferredoxin + acetyl-CoA(4-) ⇌ CoA + oxidized ferredoxin + pyruvate  (intracellular)
   Genes: Avi_2112 or Avi_2114 or Avi_2115 or Avi_2120 or Avi_4116
   KEGG R01196

16. ATP:pyruvate,water phosphotransferase, EC 2.7.9.2
   H2O + pyruvate + ATP ⇌ 2 H(+) + AMP + phosphoenolpyruvate + phosphate  (intracellular)
   Genes: Avi_3690 or Avi_5923 or Avi_9118 or MetaCyc_GH2Y_4476_MONOMER
   KEGG R00199

17. (2R)-O-phospho-3-sulfolactate sulfo-lyase, EC 4.4.1.19
   (2R)-2-O-phosphonato-3-sulfonatolactate(4-) ⇌ phosphoenolpyruvate + HSO(3)(-)  (intracellular)
   Genes: Avi_9196
   KEGG R07476

18. phosphate:oxaloacetate carboxy-lyase (adding phosphate;phosphoenolpyruvate-forming), EC 4.1.1.31
   H(+) + oxaloacetate + phosphate ⇌ CO(2) + H2O + phosphoenolpyruvate  (intracellular)
   Genes: Avi_0042
   KEGG R00345

19. formate:NADP+ oxidoreductase, EC 1.2.1.2, 1.2.1.43
   formate + NADP(+) ⇌ CO(2) + NADPH  (intracellular)
   Genes: Avi_4095 or Avi_4097 or Avi_4098 or Avi_4099 or MetaCyc_GH2Y_3080_MONOMER or MetaCyc_GH2Y_3082_MONOMER
   KEGG R00134

20. sulfopyruvate carboxy-lyase, EC 4.1.1.79
   H(+) + 3-sulfonatopyruvate(2-) ⇌ CO(2) + sulfoacetaldehyde  (intracellular)
   Genes: MetaCyc_GH2Y_3666_MONOMER
   KEGG R05774

21. Formylmethanofuran:(acceptor) oxidoreductase, EC 1.2.99.5
   4 H(+) + methanofuranate(4-) + CO(2) + AH2 ⇌ N-formylmethanofuran(5-) + H2O + an oxidized electron acceptor  (intracellular)
   Genes: MetaCyc_GH2Y_3938_MONOMER
   KEGG R03015

22. S-(hydroxymethyl)glutathione dehydrogenase, EC 1.-.-.-, 1.1.1.284
   H(+) + NADH(2-) + S-formylglutathionate(1-) ⇌ S-(hydroxymethyl)glutathione(1-) + NAD(+)  (intracellular)
   Genes: Avi_2506
   KEGG R06983

23. S-(hydroxymethyl)glutathione synthase, EC 4.4.1.22
   formaldehyde + glutathione ⇌ S-(hydroxymethyl)glutathione(1-)  (intracellular)
   KEGG R06982

24. methanol:NAD+ oxidoreductase, EC 1.1.1.244
   H(+) + NADH(2-) + formaldehyde ⇌ methanol + NAD(+)  (intracellular)
   Genes: Avi_5190 or Avi_5326
   KEGG R00605

25. Methanol:oxygen oxidereductase, EC 1.1.3.13
   hydrogen peroxide + formaldehyde ⇌ methanol + dioxygen  (intracellular)
   Genes: Avi_5190 or Avi_5326
   KEGG R00608

26. methanol:ferricytochrome-c oxidoreductase, EC 1.1.2.7
   2 H(+) + 2 ferrocytochrome c + formaldehyde ⇌ methanol + 2 ferricytochrome c  (intracellular)
   Genes: Avi_5190 or Avi_5326
   KEGG R01146

27. O-phospho-L-serine phosphohydrolase, EC 3.1.3.2, 3.1.3.26, 3.1.3.3, 3.1.3.8
   H2O + O-phospho-L-serine ⇌ L-serine + phosphate  (intracellular)
   Genes: Avi_1112 or Avi_2809 or MetaCyc_GH2Y_3745_MONOMER or MetaCyc_GH2Y_630_MONOMER or MetaCyc_GH2Y_852_MONOMER or MetaCyc_GH2Y_2115_MONOMER
   KEGG R00582

28. 5,10-Methylenetetrahydrofolate:glycine hydroxymethyltransferase, EC 2.1.2.1
   (6R)-5,10-methylenetetrahydrofolate + H2O + glycine ⇌ L-serine + (6S)-5,6,7,8-tetrahydrofolate  (intracellular)
   Genes: Avi_1610 or Avi_3366 or Avi_2254 or MetaCyc_GH2Y_1218_MONOMER or MetaCyc_GH2Y_2513_MONOMER or MetaCyc_GH2Y_2794_MONOMER
   KEGG R00945

29. 5,10-methylenetetrahydromethanopterin:glycine hydroxymethyltransferase, EC 2.1.2.-, 2.1.2.1
   H2O + glycine + 5,10-methylenetetrahydromethanopterin(3-) ⇌ L-serine + 5,6,7,8-tetrahydromethanopterin(3-)  (intracellular)
   Genes: Avi_1610 or Avi_3366
   KEGG R09099

30. L-Serine:glyoxylate aminotransferase, EC 2.6.1.45
   L-serine + glyoxylate ⇌ glycine + 3-hydroxypyruvate  (intracellular)
   Genes: Avi_1610 or Avi_3366
   KEGG R00588

31. S-Formylglutathione hydrolase, EC 3.1.2.12
   H2O + S-formylglutathionate(1-) ⇌ H(+) + formate + glutathione  (intracellular)
   Genes: Avi_2510 or MetaCyc_GH2Y_1882_MONOMER
   KEGG R00527

32. acetyl-CoA:phosphate acetyltransferase, EC 2.3.1.8
   CoA + acetyl phosphate(2-) ⇌ acetyl-CoA(4-) + phosphate  (intracellular)
   Genes: MetaCyc_GH2Y_1429_MONOMER
   KEGG R00230

33. Acetate:CoA ligase (AMP-forming), EC 6.2.1.1
   diphosphate(3-) + AMP + acetyl-CoA(4-) ⇌ CoA + acetate + ATP  (intracellular)
   Genes: Avi_3985 or Avi_4377 or MetaCyc_GH2Y_3300_MONOMER
   KEGG R00235

34. ATP:acetate phosphotransferase, EC 2.7.2.1, 2.7.2.15
   acetyl phosphate(2-) + ADP ⇌ acetate + ATP  (intracellular)
   KEGG R00315

35. D-Fructose-1,6-bisphosphate 1-phosphohydrolase, EC 3.1.3.11
   H2O + D-fructofuranose 1,6-bisphosphate(4-) ⇌ beta-D-fructofuranose 6-phosphate(2-) + phosphate  (intracellular)
   KEGG R00762, R04780

36. ATP:D-fructose-6-phosphate 1-phosphotransferase, EC 2.7.1.11
   H(+) + D-fructofuranose 1,6-bisphosphate(4-) + ADP ⇌ ATP + beta-D-fructofuranose 6-phosphate(2-)  (intracellular)
   KEGG R00756, R04779

Genes: Avi_3652, MetaCyc_GH2Y_3591_MONOMER, MetaCyc_GH2Y_2668_MONOMER, MetaCyc_GH2Y_2735_MONOMER, Avi_2109, MetaCyc_GH2Y_1580_MONOMER, Avi_0235, Avi_1020, MetaCyc_GH2Y_191_MONOMER, MetaCyc_GH2Y_781_MONOMER, Avi_3985, Avi_4377, MetaCyc_GH2Y_3300_MONOMER, Avi_4129, Avi_3595, Avi_7079, MetaCyc_GH2Y_4454_MONOMER, MetaCyc_GH2Y_2695_MONOMER, Avi_3596, MetaCyc_GH2Y_2696_MONOMER, Avi_1112, Avi_2809, MetaCyc_GH2Y_3745_MONOMER, MetaCyc_GH2Y_630_MONOMER, MetaCyc_GH2Y_852_MONOMER, MetaCyc_GH2Y_2115_MONOMER, Avi_1610, Avi_3366, Avi_2254, MetaCyc_GH2Y_1218_MONOMER, MetaCyc_GH2Y_2513_MONOMER, MetaCyc_GH2Y_2794_MONOMER, Avi_0248, Avi_0477, Avi_5861, Avi_9119, Avi_0314, MetaCyc_GH2Y_5253_MONOMER, MetaCyc_GH2Y_379_MONOMER, Avi_4095, Avi_4097, Avi_4098, Avi_4099, MetaCyc_GH2Y_3080_MONOMER, MetaCyc_GH2Y_3082_MONOMER, Avi_5434, Avi_2510, MetaCyc_GH2Y_1882_MONOMER, Avi_2506, Avi_9196, Avi_5190, Avi_5326, Avi_2112, Avi_2114, Avi_2115, Avi_2120, Avi_4116, Avi_0042, Avi_3690, Avi_5923, Avi_9118, MetaCyc_GH2Y_4476_MONOMER, MetaCyc_GH2Y_3666_MONOMER, MetaCyc_GH2Y_3938_MONOMER, MetaCyc_GH2Y_3103_MONOMER, MetaCyc_GH2Y_1429_MONOMER

Subsystem: Methane metabolism